Oxidative Phosphorylation in Pediococcus acidilactici ZPA017
Subsystem of EMBL GEMs Pediococcus acidilactici ZPA017, a genome-scale metabolic model of Pediococcus acidilactici ZPA017. It holds 10 reactions and 8 genes.
The model file names no subsystems; reactions are grouped by the subsystem or pathway that their identifiers have in BiGG, VMH, KEGG or MetaCyc, so a group may be only a fragment of its pathway.

1. Calcium transport via ABC system, EC 3.6.3.8
   ATP [cytosol] + H2O [cytosol] + Calcium [extracellular space] => ADP [cytosol] + Calcium [cytosol] + H+ [cytosol] + Phosphate [cytosol]
   Genes: WP_024862942.1

2. Cytochrome oxidase bd (ubiquinol-8: 2 protons) (periplasm)
   2 H+ [cytosol] + 0.5 O2 [cytosol] + Ubiquinol-8 [cytosol] => H2O [cytosol] + Ubiquinone-8 [cytosol] + 2 H+ [periplasm]

3. Glycerol-3-phosphate dehydrogenase (ubiquinone-8)
   Glycerol 3-phosphate + Ubiquinone-8 => Dihydroxyacetone phosphate + Ubiquinol-8  (cytosol)
   Genes: glpO

4. Glycerol-3-phosphate dehydrogenase (menaquinone-8)
   Glycerol 3-phosphate + Menaquinone 8 => Dihydroxyacetone phosphate + Menaquinol 8  (cytosol)
   Genes: glpO

5. NADPH Quinone Reductase (Ubiquinone-8)
   H+ + Nicotinamide adenine dinucleotide phosphate - reduced + Ubiquinone-8 => Nicotinamide adenine dinucleotide phosphate + Ubiquinol-8  (cytosol)
   Genes: WP_070366707.1

6. Pyruvate oxidase
   H2O + Pyruvate + Ubiquinone-8 => Acetate + CO2 + Ubiquinol-8  (cytosol)
   Genes: WP_070366576.1

7. QRr
   H+ + Nicotinamide adenine dinucleotide phosphate - reduced + Ubiquinone => Nicotinamide adenine dinucleotide phosphate + Ubiquinol  (cytosol)
   Genes: WP_070366466.1

8. Thioredoxin reductase (NADPH), EC 1.8.1.9
   H+ + Nicotinamide adenine dinucleotide phosphate - reduced + Oxidized thioredoxin => Nicotinamide adenine dinucleotide phosphate + Reduced thioredoxin  (cytosol)
   Genes: WP_002830027.1 or trxB or WP_070366655.1

9. Dimethyl sulfoxide reductase (Demethylmenaquinol 8)
   2-Demethylmenaquinol 8 [cytosol] + Dimethyl sulfoxide [extracellular space] => 2-Demethylmenaquinone 8 [cytosol] + Dimethyl sulfide [extracellular space] + H2O [extracellular space]

10. Glycerol-3-phosphate dehydrogenase (demethylmenaquinone-8), EC 1.1.99.5
   2-Demethylmenaquinone 8 + Glycerol 3-phosphate => 2-Demethylmenaquinol 8 + Dihydroxyacetone phosphate  (cytosol)
   Genes: glpO

Genes: WP_024862942.1, glpO, WP_070366707.1, WP_070366576.1, WP_070366466.1, WP_002830027.1, trxB, WP_070366655.1